28133.90 (emmamglass/Bacterial_Pathogens_GENRE_Database): Tryptophan metabolism
Organism: Prevotella nigrescens
3 reactions and 3 genes.
The model file names no subsystems; reactions are grouped by the subsystem or pathway that their identifiers have in BiGG, VMH, KEGG or MetaCyc, so a group may be only a fragment of its pathway.
Gene identifiers with a prefix, such as lagg:B0E33_10030, appear to be sequence matches in KEGG and can belong to other species.

reaction | equation | compartment | EC | gene rule | PMID
Indole Acetamide Hydrolase | Indole-3-acetamide + H2O -> Indoleacetate + NH3 | cytosol | 3.5.1.4 | lagg:B0E33_10030 | -
L-Tryptophan Indole-Lyase (Deaminating; Pyruvate-Forming) | L-Tryptophan + H2O <-> indol + NH3 + Pyruvate | cytosol | 4.1.99.1 | pit:PIN17_A1377 | -
2-Aminomuconate Aminohydrolase | o-Aminomuconate + H2O -> 4-Oxalocrotonate + NH3 | cytosol | 3.5.99.5 | pact:CA264_19620 | -